Riboflavin metabolism in Sphingopyxis fribergensis
Subsystem of KBase model GCF_000803645.1, a genome-scale metabolic model of Sphingopyxis fribergensis. It holds 9 reactions and 6 genes.
The model file names no subsystems; reactions are grouped by the subsystem or pathway that their identifiers have in BiGG, VMH, KEGG or MetaCyc, so a group may be only a fragment of its pathway.

1. D-ribulose 5-phosphate formate-lyase (L-3,4-dihydroxybutan-2-one 4-phosphate-forming), EC 4.1.99.12
   D-Ribulose5-phosphate → Formate + H+ + 3-4-dihydroxy-2-butanone4-phosphate  (cytosol)
   Genes: SKP52_RS21040 and SKP52_RS21765

2. 5-amino-6-(D-ribitylamino)uracil butanedionetransferase, EC 2.5.1.78
   4--1-D-Ribitylamino-5-aminouracil + 3-4-dihydroxy-2-butanone4-phosphate ⇌ 2 H2O + Phosphate + H+ + 6-7-Dimethyl-8--1-D-ribityllumazine  (cytosol)
   Genes: SKP52_RS21035

3. 6,7-Dimethyl-8-(1-D-ribityl)lumazine:6,7-dimethyl-8-(1-D-ribityl)lumazine 2,3-butanediyltransferase, EC 2.5.1.9
   H+ + 2 6-7-Dimethyl-8--1-D-ribityllumazine → Riboflavin + 4--1-D-Ribitylamino-5-aminouracil  (cytosol)
   Genes: SKP52_RS20990

4. ATP:riboflavin 5'-phosphotransferase, EC 2.7.1.26
   ATP + Riboflavin ⇌ ADP + FMN + H+  (cytosol)
   Genes: SKP52_RS18785

5. ATP:FMN adenylyltransferase, EC 2.7.7.2
   ATP + FMN → PPi + FAD  (cytosol)
   Genes: SKP52_RS18785

6. GTP 7,8-8,9-dihydrolase (diphosphate-forming), EC 3.5.4.25
   3 H2O + GTP → PPi + Formate + 3 H+ + 2,5-Diamino-6-(5'-phosphoribosylamino)-4-pyrimidineone  (cytosol)
   Genes: SKP52_RS21040 and SKP52_RS21765

7. 2,5-Diamino-6-hydroxy-4-(5-phosphoribosylamino)-pyrimidine 2-aminohydrolase, EC 3.5.4.26
   H2O + H+ + 2,5-Diamino-6-(5'-phosphoribosylamino)-4-pyrimidineone → NH3 + 5-Amino-6--5-phosphoribosylaminouracil  (cytosol)
   Genes: SKP52_RS20985

8. 5-amino-6-(5-phosphoribitylamino)uracil:NADP+ 1'-oxidoreductase, EC 1.1.1.193
   NADP + 5-Amino-6--5-phosphoribitylaminouracil ⇌ NADPH + H+ + 5-Amino-6--5-phosphoribosylaminouracil  (cytosol)
   Genes: SKP52_RS20985

9. pyrimidine phosphatase, EC 3.1.3.-, 3.1.3.104
   H2O + 5-Amino-6--5-phosphoribitylaminouracil → Phosphate + 4--1-D-Ribitylamino-5-aminouracil  (cytosol)

Genes: SKP52_RS21040, SKP52_RS21765, SKP52_RS18785, SKP52_RS21035, SKP52_RS20990, SKP52_RS20985